. (ModelSEED/MicrobiomeNotebooks): Glutathione metabolism
Organism: Granulicatella adiacens ATCC 49175
3 reactions and 5 genes.
The model file names no subsystems; reactions are grouped by the subsystem or pathway that their identifiers have in BiGG, VMH, KEGG or MetaCyc, so a group may be only a fragment of its pathway.

reaction | equation | compartment | EC | gene rule | PMID
L-cysteinylglycine dipeptidase | H2O + Cys-Gly <-> Glycine + L-Cysteine | cytosol | 3.4.11.1, 3.4.11.2, 3.4.11.23 | DELAEA_04335 or DELAEA_01860 or DELAEA_07920 | -
Glutathione:hydrogen-peroxide oxidoreductase | H2O2 + 2 GSH -> 2 H2O + Oxidized glutathione | cytosol | 1.11.1.9 | DELAEA_03040 | -
glutathione:NADP+ oxidoreductase | NADP + 2 GSH <-> NADPH + H+ + Oxidized glutathione | cytosol | 1.6.4.2, 1.8.1.7 | DELAEA_03930 | -